modelKMX_SOD (edkerk/pcSecYeastSpecies): Reactions with no subsystem (part 93 of 106)
Organism: an organism or community that the file does not name
17127 reactions and 738 genes.

16062. r_KLMA_60344_subunit_degradation
   750 ATP + 750 H2O + KLMA 60344 subunit -> 750 H+ + 750 ADP + 750 phosphate + 22 L-glycine + 35 L-serine + 40 L-glutamate + 33 L-glutamine + 41 L-aspartate + 18 L-alanine + 39 L-asparagine + 23 L-arginine + 30 L-threonine + 8 L-cysteine + 3 L-tryptophan + 10 L-methionine + 74 L-leucine + 32 L-valine + 42 L-isoleucine + 49 L-lysine + 22 L-proline + 10 L-histidine + 28 L-phenylalanine + 19 L-tyrosine  (cytoplasm)

16063. KLMA_60372_Post_translation_PSTA_sec_RAC_complex
   KLMA 60372 peptide -> KLMA 60372 translocate 1  (cytoplasm)

16064. KLMA_60372_Post_translation_PSTA_sec_Ssa1_Ydj1_Snl1_complex
   ATP + H2O + KLMA 60372 translocate 1 -> H+ + ADP + phosphate + KLMA 60372 translocate 2  (cytoplasm)

16065. KLMA_60372_Post_translation_PSTA_sec_SEC61SEC63C_complex
   KLMA 60372 translocate 2 -> KLMA 60372 translocate 3  (cytoplasm)

16066. KLMA_60380_Post_translation_PSTA_sec_RAC_complex
   KLMA 60380 peptide -> KLMA 60380 translocate 1  (cytoplasm)

16067. KLMA_60380_Post_translation_PSTA_sec_Ssa1_Ydj1_Snl1_complex
   ATP + H2O + KLMA 60380 translocate 1 -> H+ + ADP + phosphate + KLMA 60380 translocate 2  (cytoplasm)

16068. KLMA_60380_Post_translation_PSTA_sec_SEC61SEC63C_complex
   KLMA 60380 translocate 2 -> KLMA 60380 translocate 3  (cytoplasm)

16069. KLMA_60410 folding into c
   KLMA 60410 peptide -> KLMA 60410 folding  (cytoplasm)

16070. KLMA_60410 Misfolding
   KLMA 60410 folding -> KLMA 60410 misfolding  (cytoplasm)

16071. KLMA_60410 Misfolding
   KLMA 60410 misfolding -> KLMA 60410 subunit  (cytoplasm)

16072. r_KLMA_60410_subunit_degradation
   704 ATP + 704 H2O + KLMA 60410 subunit -> 704 H+ + 704 ADP + 704 phosphate + 31 L-glycine + 50 L-serine + 48 L-glutamate + 27 L-glutamine + 32 L-aspartate + 32 L-alanine + 31 L-asparagine + 23 L-arginine + 29 L-threonine + L-cysteine + 2 L-tryptophan + 12 L-methionine + 46 L-leucine + 35 L-valine + 39 L-isoleucine + 34 L-lysine + 23 L-proline + 11 L-histidine + 22 L-phenylalanine + 15 L-tyrosine  (cytoplasm)

16073. KLMA_60484 folding into c
   KLMA 60484 peptide -> KLMA 60484 folding  (cytoplasm)

16074. KLMA_60484 Misfolding
   KLMA 60484 folding -> KLMA 60484 misfolding  (cytoplasm)

16075. KLMA_60484 Misfolding
   KLMA 60484 misfolding -> KLMA 60484 subunit  (cytoplasm)

16076. r_KLMA_60484_subunit_degradation
   1081 ATP + 1081 H2O + KLMA 60484 subunit -> 1081 H+ + 1081 ADP + 1081 phosphate + 63 L-glycine + 40 L-serine + 70 L-glutamate + 24 L-glutamine + 72 L-aspartate + 79 L-alanine + 34 L-asparagine + 50 L-arginine + 43 L-threonine + 4 L-cysteine + 2 L-tryptophan + 23 L-methionine + 69 L-leucine + 63 L-valine + 53 L-isoleucine + 51 L-lysine + 38 L-proline + 9 L-histidine + 28 L-phenylalanine + 18 L-tyrosine  (cytoplasm)

16077. KLMA_60505_Post_translation_PSTA_sec_RAC_complex
   KLMA 60505 peptide -> KLMA 60505 translocate 1  (cytoplasm)

16078. KLMA_60505_Post_translation_PSTA_sec_Ssa1_Ydj1_Snl1_complex
   ATP + H2O + KLMA 60505 translocate 1 -> H+ + ADP + phosphate + KLMA 60505 translocate 2  (cytoplasm)

16079. KLMA_60505_Post_translation_PSTA_sec_SEC61SEC63C_complex
   KLMA 60505 translocate 2 -> KLMA 60505 translocate 3  (cytoplasm)

16080. KLMA_60508 folding into c
   KLMA 60508 peptide -> KLMA 60508 folding  (cytoplasm)

16081. KLMA_60508 Misfolding
   KLMA 60508 folding -> KLMA 60508 misfolding  (cytoplasm)

16082. KLMA_60508 Misfolding
   KLMA 60508 misfolding -> KLMA 60508 subunit  (cytoplasm)

16083. r_KLMA_60508_subunit_degradation
   1632 ATP + 1632 H2O + KLMA 60508 subunit -> 1632 H+ + 1632 ADP + 1632 phosphate + 60 L-glycine + 146 L-serine + 74 L-glutamate + 40 L-glutamine + 64 L-aspartate + 125 L-alanine + 77 L-asparagine + 36 L-arginine + 89 L-threonine + 3 L-cysteine + 19 L-tryptophan + 10 L-methionine + 105 L-leucine + 72 L-valine + 58 L-isoleucine + 82 L-lysine + 109 L-proline + 22 L-histidine + 41 L-phenylalanine + 25 L-tyrosine  (cytoplasm)

16084. KLMA_60523 folding into c
   KLMA 60523 peptide -> KLMA 60523 folding  (cytoplasm)

16085. KLMA_60523 Misfolding
   KLMA 60523 folding -> KLMA 60523 misfolding  (cytoplasm)

16086. KLMA_60523 Misfolding
   KLMA 60523 misfolding -> KLMA 60523 subunit  (cytoplasm)

16087. r_KLMA_60523_subunit_degradation
   1574 ATP + 1574 H2O + KLMA 60523 subunit -> 1574 H+ + 1574 ADP + 1574 phosphate + 56 L-glycine + 98 L-serine + 89 L-glutamate + 48 L-glutamine + 78 L-aspartate + 93 L-alanine + 62 L-asparagine + 51 L-arginine + 64 L-threonine + 8 L-cysteine + 19 L-tryptophan + 16 L-methionine + 117 L-leucine + 88 L-valine + 80 L-isoleucine + 80 L-lysine + 47 L-proline + 31 L-histidine + 55 L-phenylalanine + 32 L-tyrosine  (cytoplasm)

16088. KLMA_70031 signal peptide recognition
   KLMA 70031 peptide -> KLMA 70031 translocate 1  (cytoplasm)

16089. KLMA_70031 signal peptide recognition
   KLMA 70031 translocate 1 -> KLMA 70031 translocate 2  (cytoplasm)

16090. Biding of KLMA_70031-SRPC-SRC to the translocator SEC61C SRCPC and SRC dissociation
   2 H2O + 2 GTP + KLMA 70031 translocate 2 -> H+ + 2 phosphate + 2 GDP + KLMA 70031 translocate 3  (cytoplasm)

16091. Biding of KLMA_70031-SRPC-SRC to the translocator SEC61C alternative SRCPC and SRC dissociation
   2 H2O + 2 GTP + KLMA 70031 translocate 2 -> H+ + 2 phosphate + 2 GDP + KLMA 70031 translocate 3  (cytoplasm)

16092. KLMA_70049 signal peptide recognition
   KLMA 70049 peptide -> KLMA 70049 translocate 1  (cytoplasm)

16093. KLMA_70049 signal peptide recognition
   KLMA 70049 translocate 1 -> KLMA 70049 translocate 2  (cytoplasm)

16094. Biding of KLMA_70049-SRPC-SRC to the translocator SEC61C SRCPC and SRC dissociation
   2 H2O + 2 GTP + KLMA 70049 translocate 2 -> H+ + 2 phosphate + 2 GDP + KLMA 70049 translocate 3  (cytoplasm)

16095. Biding of KLMA_70049-SRPC-SRC to the translocator SEC61C alternative SRCPC and SRC dissociation
   2 H2O + 2 GTP + KLMA 70049 translocate 2 -> H+ + 2 phosphate + 2 GDP + KLMA 70049 translocate 3  (cytoplasm)

16096. KLMA_70075 folding into c
   KLMA 70075 peptide -> KLMA 70075 folding  (cytoplasm)

16097. KLMA_70075 Misfolding
   KLMA 70075 folding -> KLMA 70075 misfolding  (cytoplasm)

16098. KLMA_70075 Misfolding
   KLMA 70075 misfolding -> KLMA 70075 subunit  (cytoplasm)

16099. r_KLMA_70075_subunit_degradation
   2282 ATP + 2282 H2O + KLMA 70075 subunit -> 2282 H+ + 2282 ADP + 2282 phosphate + 29 L-glycine + 177 L-serine + 228 L-glutamate + 81 L-glutamine + 114 L-aspartate + 80 L-alanine + 107 L-asparagine + 51 L-arginine + 106 L-threonine + 7 L-cysteine + 7 L-tryptophan + 20 L-methionine + 247 L-leucine + 75 L-valine + 111 L-isoleucine + 191 L-lysine + 29 L-proline + 20 L-histidine + 50 L-phenylalanine + 27 L-tyrosine  (cytoplasm)

16100. KLMA_70091 signal peptide recognition
   KLMA 70091 peptide -> KLMA 70091 translocate 1  (cytoplasm)

16101. KLMA_70091 signal peptide recognition
   KLMA 70091 translocate 1 -> KLMA 70091 translocate 2  (cytoplasm)

16102. Biding of KLMA_70091-SRPC-SRC to the translocator SEC61C SRCPC and SRC dissociation
   2 H2O + 2 GTP + KLMA 70091 translocate 2 -> H+ + 2 phosphate + 2 GDP + KLMA 70091 translocate 3  (cytoplasm)

16103. Biding of KLMA_70091-SRPC-SRC to the translocator SEC61C alternative SRCPC and SRC dissociation
   2 H2O + 2 GTP + KLMA 70091 translocate 2 -> H+ + 2 phosphate + 2 GDP + KLMA 70091 translocate 3  (cytoplasm)

16104. KLMA_70106_Post_translation_PSTA_sec_RAC_complex
   KLMA 70106 peptide -> KLMA 70106 translocate 1  (cytoplasm)

16105. KLMA_70106_Post_translation_PSTA_sec_Ssa1_Ydj1_Snl1_complex
   ATP + H2O + KLMA 70106 translocate 1 -> H+ + ADP + phosphate + KLMA 70106 translocate 2  (cytoplasm)

16106. KLMA_70106_Post_translation_PSTA_sec_SEC61SEC63C_complex
   KLMA 70106 translocate 2 -> KLMA 70106 translocate 3  (cytoplasm)

16107. KLMA_70117 signal peptide recognition
   KLMA 70117 peptide -> KLMA 70117 translocate 1  (cytoplasm)

16108. KLMA_70117 signal peptide recognition
   KLMA 70117 translocate 1 -> KLMA 70117 translocate 2  (cytoplasm)

16109. Biding of KLMA_70117-SRPC-SRC to the translocator SEC61C SRCPC and SRC dissociation
   2 H2O + 2 GTP + KLMA 70117 translocate 2 -> H+ + 2 phosphate + 2 GDP + KLMA 70117 translocate 3  (cytoplasm)

16110. Biding of KLMA_70117-SRPC-SRC to the translocator SEC61C alternative SRCPC and SRC dissociation
   2 H2O + 2 GTP + KLMA 70117 translocate 2 -> H+ + 2 phosphate + 2 GDP + KLMA 70117 translocate 3  (cytoplasm)

16111. KLMA_70137 folding into c
   KLMA 70137 peptide -> KLMA 70137 folding  (cytoplasm)

16112. KLMA_70137 Misfolding
   KLMA 70137 folding -> KLMA 70137 misfolding  (cytoplasm)

16113. KLMA_70137 Misfolding
   KLMA 70137 misfolding -> KLMA 70137 subunit  (cytoplasm)

16114. r_KLMA_70137_subunit_degradation
   1049 ATP + 1049 H2O + KLMA 70137 subunit -> 1049 H+ + 1049 ADP + 1049 phosphate + 30 L-glycine + 74 L-serine + 40 L-glutamate + 31 L-glutamine + 51 L-aspartate + 60 L-alanine + 47 L-asparagine + 25 L-arginine + 37 L-threonine + 7 L-cysteine + 3 L-tryptophan + 15 L-methionine + 115 L-leucine + 54 L-valine + 61 L-isoleucine + 64 L-lysine + 29 L-proline + 19 L-histidine + 26 L-phenylalanine + 20 L-tyrosine  (cytoplasm)

16115. KLMA_70168 folding into c
   KLMA 70168 peptide -> KLMA 70168 folding  (cytoplasm)

16116. KLMA_70168 Misfolding
   KLMA 70168 folding -> KLMA 70168 misfolding  (cytoplasm)

16117. KLMA_70168 Misfolding
   KLMA 70168 misfolding -> KLMA 70168 subunit  (cytoplasm)

16118. r_KLMA_70168_subunit_degradation
   1032 ATP + 1032 H2O + KLMA 70168 subunit -> 1032 H+ + 1032 ADP + 1032 phosphate + 20 L-glycine + 47 L-serine + 70 L-glutamate + 47 L-glutamine + 52 L-aspartate + 36 L-alanine + 41 L-asparagine + 35 L-arginine + 46 L-threonine + 16 L-cysteine + 8 L-tryptophan + 21 L-methionine + 77 L-leucine + 44 L-valine + 67 L-isoleucine + 65 L-lysine + 20 L-proline + 16 L-histidine + 40 L-phenylalanine + 27 L-tyrosine  (cytoplasm)

16119. KLMA_70241 signal peptide recognition
   KLMA 70241 peptide -> KLMA 70241 translocate 1  (cytoplasm)

16120. KLMA_70241 signal peptide recognition
   KLMA 70241 translocate 1 -> KLMA 70241 translocate 2  (cytoplasm)

16121. Biding of KLMA_70241-SRPC-SRC to the translocator SEC61C SRCPC and SRC dissociation
   2 H2O + 2 GTP + KLMA 70241 translocate 2 -> H+ + 2 phosphate + 2 GDP + KLMA 70241 translocate 3  (cytoplasm)

16122. Biding of KLMA_70241-SRPC-SRC to the translocator SEC61C alternative SRCPC and SRC dissociation
   2 H2O + 2 GTP + KLMA 70241 translocate 2 -> H+ + 2 phosphate + 2 GDP + KLMA 70241 translocate 3  (cytoplasm)

16123. KLMA_70250_Post_translation_PSTA_sec_RAC_complex
   KLMA 70250 peptide -> KLMA 70250 translocate 1  (cytoplasm)

16124. KLMA_70250_Post_translation_PSTA_sec_Ssa1_Ydj1_Snl1_complex
   ATP + H2O + KLMA 70250 translocate 1 -> H+ + ADP + phosphate + KLMA 70250 translocate 2  (cytoplasm)

16125. KLMA_70250_Post_translation_PSTA_sec_SEC61SEC63C_complex
   KLMA 70250 translocate 2 -> KLMA 70250 translocate 3  (cytoplasm)

16126. KLMA_70279_Post_translation_PSTA_sec_RAC_complex
   KLMA 70279 peptide -> KLMA 70279 translocate 1  (cytoplasm)

16127. KLMA_70279_Post_translation_PSTA_sec_Ssa1_Ydj1_Snl1_complex
   ATP + H2O + KLMA 70279 translocate 1 -> H+ + ADP + phosphate + KLMA 70279 translocate 2  (cytoplasm)

16128. KLMA_70279_Post_translation_PSTA_sec_SEC61SEC63C_complex
   KLMA 70279 translocate 2 -> KLMA 70279 translocate 3  (cytoplasm)

16129. KLMA_70367 signal peptide recognition
   KLMA 70367 peptide -> KLMA 70367 translocate 1  (cytoplasm)

16130. KLMA_70367 signal peptide recognition
   KLMA 70367 translocate 1 -> KLMA 70367 translocate 2  (cytoplasm)

16131. Biding of KLMA_70367-SRPC-SRC to the translocator SEC61C SRCPC and SRC dissociation
   2 H2O + 2 GTP + KLMA 70367 translocate 2 -> H+ + 2 phosphate + 2 GDP + KLMA 70367 translocate 3  (cytoplasm)

16132. Biding of KLMA_70367-SRPC-SRC to the translocator SEC61C alternative SRCPC and SRC dissociation
   2 H2O + 2 GTP + KLMA 70367 translocate 2 -> H+ + 2 phosphate + 2 GDP + KLMA 70367 translocate 3  (cytoplasm)

16133. KLMA_70378 signal peptide recognition
   KLMA 70378 peptide -> KLMA 70378 translocate 1  (cytoplasm)

16134. KLMA_70378 signal peptide recognition
   KLMA 70378 translocate 1 -> KLMA 70378 translocate 2  (cytoplasm)

16135. Biding of KLMA_70378-SRPC-SRC to the translocator SEC61C SRCPC and SRC dissociation
   2 H2O + 2 GTP + KLMA 70378 translocate 2 -> H+ + 2 phosphate + 2 GDP + KLMA 70378 translocate 3  (cytoplasm)

16136. Biding of KLMA_70378-SRPC-SRC to the translocator SEC61C alternative SRCPC and SRC dissociation
   2 H2O + 2 GTP + KLMA 70378 translocate 2 -> H+ + 2 phosphate + 2 GDP + KLMA 70378 translocate 3  (cytoplasm)

16137. KLMA_70400 folding into c
   KLMA 70400 peptide -> KLMA 70400 folding  (cytoplasm)

16138. KLMA_70400 Misfolding
   KLMA 70400 folding -> KLMA 70400 misfolding  (cytoplasm)

16139. KLMA_70400 Misfolding
   KLMA 70400 misfolding -> KLMA 70400 subunit  (cytoplasm)

16140. r_KLMA_70400_subunit_degradation
   1242 ATP + 1242 H2O + KLMA 70400 subunit -> 1242 H+ + 1242 ADP + 1242 phosphate + 37 L-glycine + 97 L-serine + 74 L-glutamate + 40 L-glutamine + 58 L-aspartate + 66 L-alanine + 44 L-asparagine + 29 L-arginine + 50 L-threonine + 14 L-cysteine + L-tryptophan + 11 L-methionine + 114 L-leucine + 63 L-valine + 65 L-isoleucine + 60 L-lysine + 41 L-proline + 31 L-histidine + 43 L-phenylalanine + 19 L-tyrosine  (cytoplasm)

16141. KLMA_80036 folding into c
   KLMA 80036 peptide -> KLMA 80036 folding  (cytoplasm)

16142. KLMA_80036 Misfolding
   KLMA 80036 folding -> KLMA 80036 misfolding  (cytoplasm)

16143. KLMA_80036 Misfolding
   KLMA 80036 misfolding -> KLMA 80036 subunit  (cytoplasm)

16144. r_KLMA_80036_subunit_degradation
   431 ATP + 431 H2O + KLMA 80036 subunit -> 431 H+ + 431 ADP + 431 phosphate + 26 L-glycine + 30 L-serine + 29 L-glutamate + 10 L-glutamine + 20 L-aspartate + 46 L-alanine + 20 L-asparagine + 5 L-arginine + 8 L-threonine + L-cysteine + 18 L-methionine + 24 L-leucine + 15 L-valine + 11 L-isoleucine + 32 L-lysine + 17 L-proline + L-histidine + 10 L-phenylalanine + 10 L-tyrosine  (cytoplasm)

16145. KLMA_80067 signal peptide recognition
   KLMA 80067 peptide -> KLMA 80067 translocate 1  (cytoplasm)

16146. KLMA_80067 signal peptide recognition
   KLMA 80067 translocate 1 -> KLMA 80067 translocate 2  (cytoplasm)

16147. Biding of KLMA_80067-SRPC-SRC to the translocator SEC61C SRCPC and SRC dissociation
   2 H2O + 2 GTP + KLMA 80067 translocate 2 -> H+ + 2 phosphate + 2 GDP + KLMA 80067 translocate 3  (cytoplasm)

16148. Biding of KLMA_80067-SRPC-SRC to the translocator SEC61C alternative SRCPC and SRC dissociation
   2 H2O + 2 GTP + KLMA 80067 translocate 2 -> H+ + 2 phosphate + 2 GDP + KLMA 80067 translocate 3  (cytoplasm)

16149. KLMA_80155 folding into c
   KLMA 80155 peptide -> KLMA 80155 folding  (cytoplasm)

16150. KLMA_80155 Misfolding
   KLMA 80155 folding -> KLMA 80155 misfolding  (cytoplasm)

16151. KLMA_80155 Misfolding
   KLMA 80155 misfolding -> KLMA 80155 subunit  (cytoplasm)

16152. r_KLMA_80155_subunit_degradation
   1192 ATP + 1192 H2O + KLMA 80155 subunit -> 1192 H+ + 1192 ADP + 1192 phosphate + 49 L-glycine + 55 L-serine + 46 L-glutamate + 62 L-glutamine + 44 L-aspartate + 73 L-alanine + 44 L-asparagine + 41 L-arginine + 52 L-threonine + 10 L-cysteine + 4 L-tryptophan + 29 L-methionine + 94 L-leucine + 64 L-valine + 48 L-isoleucine + 38 L-lysine + 75 L-proline + 22 L-histidine + 36 L-phenylalanine + 32 L-tyrosine  (cytoplasm)

16153. KLMA_80173 folding into c
   KLMA 80173 peptide -> KLMA 80173 folding  (cytoplasm)

16154. KLMA_80173 Misfolding
   KLMA 80173 folding -> KLMA 80173 misfolding  (cytoplasm)

16155. KLMA_80173 Misfolding
   KLMA 80173 misfolding -> KLMA 80173 subunit  (cytoplasm)

16156. r_KLMA_80173_subunit_degradation
   533 ATP + 533 H2O + KLMA 80173 subunit -> 533 H+ + 533 ADP + 533 phosphate + 53 L-glycine + 25 L-serine + 35 L-glutamate + 20 L-glutamine + 24 L-aspartate + 24 L-alanine + 15 L-asparagine + 17 L-arginine + 11 L-threonine + 10 L-cysteine + 6 L-methionine + 26 L-leucine + 25 L-valine + 23 L-isoleucine + 37 L-lysine + 24 L-proline + 8 L-histidine + 16 L-phenylalanine + 12 L-tyrosine  (cytoplasm)

16157. KLMA_80181 folding into c
   KLMA 80181 peptide -> KLMA 80181 folding  (cytoplasm)

16158. KLMA_80181 Misfolding
   KLMA 80181 folding -> KLMA 80181 misfolding  (cytoplasm)

16159. KLMA_80181 Misfolding
   KLMA 80181 misfolding -> KLMA 80181 subunit  (cytoplasm)

16160. r_KLMA_80181_subunit_degradation
   562 ATP + 562 H2O + KLMA 80181 subunit -> 562 H+ + 562 ADP + 562 phosphate + 14 L-glycine + 25 L-serine + 47 L-glutamate + 10 L-glutamine + 36 L-aspartate + 63 L-alanine + 16 L-asparagine + 24 L-arginine + 14 L-threonine + L-cysteine + 6 L-tryptophan + 5 L-methionine + 27 L-leucine + 20 L-valine + 14 L-isoleucine + 58 L-lysine + 16 L-proline + 9 L-histidine + 20 L-phenylalanine + 9 L-tyrosine  (cytoplasm)

16161. KLMA_80182_Post_translation_PSTA_sec_RAC_complex
   KLMA 80182 peptide -> KLMA 80182 translocate 1  (cytoplasm)

16162. KLMA_80182_Post_translation_PSTA_sec_Ssa1_Ydj1_Snl1_complex
   ATP + H2O + KLMA 80182 translocate 1 -> H+ + ADP + phosphate + KLMA 80182 translocate 2  (cytoplasm)

16163. KLMA_80182_Post_translation_PSTA_sec_SEC61SEC63C_complex
   KLMA 80182 translocate 2 -> KLMA 80182 translocate 3  (cytoplasm)

16164. KLMA_80362 signal peptide recognition
   KLMA 80362 peptide -> KLMA 80362 translocate 1  (cytoplasm)

16165. KLMA_80362 signal peptide recognition
   KLMA 80362 translocate 1 -> KLMA 80362 translocate 2  (cytoplasm)

16166. Biding of KLMA_80362-SRPC-SRC to the translocator SEC61C SRCPC and SRC dissociation
   2 H2O + 2 GTP + KLMA 80362 translocate 2 -> H+ + 2 phosphate + 2 GDP + KLMA 80362 translocate 3  (cytoplasm)

16167. Biding of KLMA_80362-SRPC-SRC to the translocator SEC61C alternative SRCPC and SRC dissociation
   2 H2O + 2 GTP + KLMA 80362 translocate 2 -> H+ + 2 phosphate + 2 GDP + KLMA 80362 translocate 3  (cytoplasm)

16168. r_KLMA_10049_peptide_translation
   1043 ATP + 2086 H2O + 1043 GTP + 36 Val-tRNA(Val) + 28 Ile-tRNA(Ile) + 41 Leu-tRNA(Leu) + 4 Trp-tRNA(Trp) + 6 Met-tRNA(Met) + 6 Cys-tRNA(Cys) + 12 His-tRNA(His) + 25 Tyr-tRNA(Tyr) + 51 Ala-tRNA(Ala) + 20 Asn-tRNA(Asn) + 19 Gln-tRNA(Gln) + 26 Gly-tRNA(Gly) + 46 Lys-tRNA(Lys) + 27 Phe-tRNA(Phe) + 31 Pro-tRNA(Pro) + 14 Ser-tRNA(Ser) + 18 Thr-tRNA(Thr) + 39 Asp-tRNA(Asp) + 11 s_0428 + 61 s_0748 -> 2086 H+ + 1043 ADP + 2086 phosphate + 1043 GDP + 36 tRNA(Val), cytoplasmic + 28 tRNA(Ile), cytoplasmic + 41 tRNA(Leu), cytoplasmic + 4 tRNA(Trp), cytoplasmic + 6 tRNA(Met), cytoplasmic + 6 tRNA(Cys), cytoplasmic + 12 tRNA(His), cytoplasmic + 25 tRNA(Tyr), cytoplasmic + 51 tRNA(Ala), cytoplasmic + 20 tRNA(Asn), cytoplasmic + 19 tRNA(Gln), cytoplasmic + 26 tRNA(Gly), cytoplasmic + 46 tRNA(Lys), cytoplasmic + 27 tRNA(Phe), cytoplasmic + 31 tRNA(Pro), cytoplasmic + 14 tRNA(Ser), cytoplasmic + 18 tRNA(Thr), cytoplasmic + 39 tRNA(Asp), cytoplasmic + 11 s_1583 + 61 s_1591 + KLMA 10049 peptide  (cytoplasm)

16169. r_KLMA_10094_peptide_translation
   697 ATP + 1394 H2O + 697 GTP + 22 Val-tRNA(Val) + 22 Ile-tRNA(Ile) + 45 Leu-tRNA(Leu) + 7 Trp-tRNA(Trp) + 9 Met-tRNA(Met) + 12 Cys-tRNA(Cys) + 13 His-tRNA(His) + 15 Tyr-tRNA(Tyr) + 19 Ala-tRNA(Ala) + 12 Asn-tRNA(Asn) + 12 Gln-tRNA(Gln) + 14 Gly-tRNA(Gly) + 16 Lys-tRNA(Lys) + 33 Phe-tRNA(Phe) + 9 Pro-tRNA(Pro) + 24 Ser-tRNA(Ser) + 15 Thr-tRNA(Thr) + 22 Asp-tRNA(Asp) + 17 s_0428 + 10 s_0748 -> 1394 H+ + 697 ADP + 1394 phosphate + 697 GDP + 22 tRNA(Val), cytoplasmic + 22 tRNA(Ile), cytoplasmic + 45 tRNA(Leu), cytoplasmic + 7 tRNA(Trp), cytoplasmic + 9 tRNA(Met), cytoplasmic + 12 tRNA(Cys), cytoplasmic + 13 tRNA(His), cytoplasmic + 15 tRNA(Tyr), cytoplasmic + 19 tRNA(Ala), cytoplasmic + 12 tRNA(Asn), cytoplasmic + 12 tRNA(Gln), cytoplasmic + 14 tRNA(Gly), cytoplasmic + 16 tRNA(Lys), cytoplasmic + 33 tRNA(Phe), cytoplasmic + 9 tRNA(Pro), cytoplasmic + 24 tRNA(Ser), cytoplasmic + 15 tRNA(Thr), cytoplasmic + 22 tRNA(Asp), cytoplasmic + 17 s_1583 + 10 s_1591 + KLMA 10094 peptide  (cytoplasm)

16170. r_KLMA_10112_peptide_translation
   699 ATP + 1398 H2O + 699 GTP + 21 Val-tRNA(Val) + 22 Ile-tRNA(Ile) + 29 Leu-tRNA(Leu) + Trp-tRNA(Trp) + 11 Met-tRNA(Met) + 2 Cys-tRNA(Cys) + 2 His-tRNA(His) + 11 Tyr-tRNA(Tyr) + 15 Ala-tRNA(Ala) + 20 Asn-tRNA(Asn) + 17 Gln-tRNA(Gln) + 25 Gly-tRNA(Gly) + 34 Lys-tRNA(Lys) + 19 Phe-tRNA(Phe) + 26 Pro-tRNA(Pro) + 26 Ser-tRNA(Ser) + 12 Thr-tRNA(Thr) + 19 Asp-tRNA(Asp) + 11 s_0428 + 26 s_0748 -> 1398 H+ + 699 ADP + 1398 phosphate + 699 GDP + 21 tRNA(Val), cytoplasmic + 22 tRNA(Ile), cytoplasmic + 29 tRNA(Leu), cytoplasmic + tRNA(Trp), cytoplasmic + 11 tRNA(Met), cytoplasmic + 2 tRNA(Cys), cytoplasmic + 2 tRNA(His), cytoplasmic + 11 tRNA(Tyr), cytoplasmic + 15 tRNA(Ala), cytoplasmic + 20 tRNA(Asn), cytoplasmic + 17 tRNA(Gln), cytoplasmic + 25 tRNA(Gly), cytoplasmic + 34 tRNA(Lys), cytoplasmic + 19 tRNA(Phe), cytoplasmic + 26 tRNA(Pro), cytoplasmic + 26 tRNA(Ser), cytoplasmic + 12 tRNA(Thr), cytoplasmic + 19 tRNA(Asp), cytoplasmic + 11 s_1583 + 26 s_1591 + KLMA 10112 peptide  (cytoplasm)

16171. r_KLMA_10371_peptide_translation
   821 ATP + 1642 H2O + 821 GTP + 30 Val-tRNA(Val) + 26 Ile-tRNA(Ile) + 38 Leu-tRNA(Leu) + 5 Trp-tRNA(Trp) + 7 Met-tRNA(Met) + 2 Cys-tRNA(Cys) + 13 His-tRNA(His) + 21 Tyr-tRNA(Tyr) + 22 Ala-tRNA(Ala) + 18 Asn-tRNA(Asn) + 16 Gln-tRNA(Gln) + 17 Gly-tRNA(Gly) + 37 Lys-tRNA(Lys) + 23 Phe-tRNA(Phe) + 23 Pro-tRNA(Pro) + 38 Ser-tRNA(Ser) + 17 Thr-tRNA(Thr) + 19 Asp-tRNA(Asp) + 16 s_0428 + 22 s_0748 -> 1642 H+ + 821 ADP + 1642 phosphate + 821 GDP + 30 tRNA(Val), cytoplasmic + 26 tRNA(Ile), cytoplasmic + 38 tRNA(Leu), cytoplasmic + 5 tRNA(Trp), cytoplasmic + 7 tRNA(Met), cytoplasmic + 2 tRNA(Cys), cytoplasmic + 13 tRNA(His), cytoplasmic + 21 tRNA(Tyr), cytoplasmic + 22 tRNA(Ala), cytoplasmic + 18 tRNA(Asn), cytoplasmic + 16 tRNA(Gln), cytoplasmic + 17 tRNA(Gly), cytoplasmic + 37 tRNA(Lys), cytoplasmic + 23 tRNA(Phe), cytoplasmic + 23 tRNA(Pro), cytoplasmic + 38 tRNA(Ser), cytoplasmic + 17 tRNA(Thr), cytoplasmic + 19 tRNA(Asp), cytoplasmic + 16 s_1583 + 22 s_1591 + KLMA 10371 peptide  (cytoplasm)

16172. r_KLMA_10400_peptide_translation
   433 ATP + 866 H2O + 433 GTP + 16 Val-tRNA(Val) + 11 Ile-tRNA(Ile) + 25 Leu-tRNA(Leu) + 2 Trp-tRNA(Trp) + 4 Met-tRNA(Met) + 2 His-tRNA(His) + 3 Tyr-tRNA(Tyr) + 25 Ala-tRNA(Ala) + 6 Asn-tRNA(Asn) + 8 Gln-tRNA(Gln) + 6 Gly-tRNA(Gly) + 21 Lys-tRNA(Lys) + 6 Phe-tRNA(Phe) + 18 Pro-tRNA(Pro) + 14 Ser-tRNA(Ser) + 13 Thr-tRNA(Thr) + 13 Asp-tRNA(Asp) + 6 s_0428 + 17 s_0748 -> 866 H+ + 433 ADP + 866 phosphate + 433 GDP + 16 tRNA(Val), cytoplasmic + 11 tRNA(Ile), cytoplasmic + 25 tRNA(Leu), cytoplasmic + 2 tRNA(Trp), cytoplasmic + 4 tRNA(Met), cytoplasmic + 2 tRNA(His), cytoplasmic + 3 tRNA(Tyr), cytoplasmic + 25 tRNA(Ala), cytoplasmic + 6 tRNA(Asn), cytoplasmic + 8 tRNA(Gln), cytoplasmic + 6 tRNA(Gly), cytoplasmic + 21 tRNA(Lys), cytoplasmic + 6 tRNA(Phe), cytoplasmic + 18 tRNA(Pro), cytoplasmic + 14 tRNA(Ser), cytoplasmic + 13 tRNA(Thr), cytoplasmic + 13 tRNA(Asp), cytoplasmic + 6 s_1583 + 17 s_1591 + KLMA 10400 peptide  (cytoplasm)

16173. r_KLMA_10441_peptide_translation
   367 ATP + 734 H2O + 367 GTP + 12 Val-tRNA(Val) + 12 Ile-tRNA(Ile) + 23 Leu-tRNA(Leu) + 4 Trp-tRNA(Trp) + 6 Met-tRNA(Met) + 2 Cys-tRNA(Cys) + 3 His-tRNA(His) + 11 Tyr-tRNA(Tyr) + 9 Ala-tRNA(Ala) + 5 Asn-tRNA(Asn) + 10 Gln-tRNA(Gln) + 9 Gly-tRNA(Gly) + 12 Lys-tRNA(Lys) + 18 Phe-tRNA(Phe) + 7 Pro-tRNA(Pro) + 8 Ser-tRNA(Ser) + 7 Thr-tRNA(Thr) + 7 Asp-tRNA(Asp) + 9 s_0428 + 9 s_0748 -> 734 H+ + 367 ADP + 734 phosphate + 367 GDP + 12 tRNA(Val), cytoplasmic + 12 tRNA(Ile), cytoplasmic + 23 tRNA(Leu), cytoplasmic + 4 tRNA(Trp), cytoplasmic + 6 tRNA(Met), cytoplasmic + 2 tRNA(Cys), cytoplasmic + 3 tRNA(His), cytoplasmic + 11 tRNA(Tyr), cytoplasmic + 9 tRNA(Ala), cytoplasmic + 5 tRNA(Asn), cytoplasmic + 10 tRNA(Gln), cytoplasmic + 9 tRNA(Gly), cytoplasmic + 12 tRNA(Lys), cytoplasmic + 18 tRNA(Phe), cytoplasmic + 7 tRNA(Pro), cytoplasmic + 8 tRNA(Ser), cytoplasmic + 7 tRNA(Thr), cytoplasmic + 7 tRNA(Asp), cytoplasmic + 9 s_1583 + 9 s_1591 + KLMA 10441 peptide  (cytoplasm)

16174. r_KLMA_10448_peptide_translation
   435 ATP + 870 H2O + 435 GTP + 19 Val-tRNA(Val) + 12 Ile-tRNA(Ile) + 20 Leu-tRNA(Leu) + 3 Trp-tRNA(Trp) + 7 Met-tRNA(Met) + 3 Cys-tRNA(Cys) + 4 His-tRNA(His) + 8 Tyr-tRNA(Tyr) + 12 Ala-tRNA(Ala) + 8 Asn-tRNA(Asn) + 15 Gln-tRNA(Gln) + 13 Gly-tRNA(Gly) + 14 Lys-tRNA(Lys) + 13 Phe-tRNA(Phe) + 3 Pro-tRNA(Pro) + 20 Ser-tRNA(Ser) + 9 Thr-tRNA(Thr) + 10 Asp-tRNA(Asp) + 12 s_0428 + 12 s_0748 -> 870 H+ + 435 ADP + 870 phosphate + 435 GDP + 19 tRNA(Val), cytoplasmic + 12 tRNA(Ile), cytoplasmic + 20 tRNA(Leu), cytoplasmic + 3 tRNA(Trp), cytoplasmic + 7 tRNA(Met), cytoplasmic + 3 tRNA(Cys), cytoplasmic + 4 tRNA(His), cytoplasmic + 8 tRNA(Tyr), cytoplasmic + 12 tRNA(Ala), cytoplasmic + 8 tRNA(Asn), cytoplasmic + 15 tRNA(Gln), cytoplasmic + 13 tRNA(Gly), cytoplasmic + 14 tRNA(Lys), cytoplasmic + 13 tRNA(Phe), cytoplasmic + 3 tRNA(Pro), cytoplasmic + 20 tRNA(Ser), cytoplasmic + 9 tRNA(Thr), cytoplasmic + 10 tRNA(Asp), cytoplasmic + 12 s_1583 + 12 s_1591 + KLMA 10448 peptide  (cytoplasm)

16175. r_KLMA_10478_peptide_translation
   1261 ATP + 2522 H2O + 1261 GTP + 34 Val-tRNA(Val) + 33 Ile-tRNA(Ile) + 72 Leu-tRNA(Leu) + 10 Trp-tRNA(Trp) + 14 Met-tRNA(Met) + 8 Cys-tRNA(Cys) + 15 His-tRNA(His) + 19 Tyr-tRNA(Tyr) + 35 Ala-tRNA(Ala) + 32 Asn-tRNA(Asn) + 13 Gln-tRNA(Gln) + 29 Gly-tRNA(Gly) + 40 Lys-tRNA(Lys) + 31 Phe-tRNA(Phe) + 37 Pro-tRNA(Pro) + 63 Ser-tRNA(Ser) + 40 Thr-tRNA(Thr) + 35 Asp-tRNA(Asp) + 22 s_0428 + 48 s_0748 -> 2522 H+ + 1261 ADP + 2522 phosphate + 1261 GDP + 34 tRNA(Val), cytoplasmic + 33 tRNA(Ile), cytoplasmic + 72 tRNA(Leu), cytoplasmic + 10 tRNA(Trp), cytoplasmic + 14 tRNA(Met), cytoplasmic + 8 tRNA(Cys), cytoplasmic + 15 tRNA(His), cytoplasmic + 19 tRNA(Tyr), cytoplasmic + 35 tRNA(Ala), cytoplasmic + 32 tRNA(Asn), cytoplasmic + 13 tRNA(Gln), cytoplasmic + 29 tRNA(Gly), cytoplasmic + 40 tRNA(Lys), cytoplasmic + 31 tRNA(Phe), cytoplasmic + 37 tRNA(Pro), cytoplasmic + 63 tRNA(Ser), cytoplasmic + 40 tRNA(Thr), cytoplasmic + 35 tRNA(Asp), cytoplasmic + 22 s_1583 + 48 s_1591 + KLMA 10478 peptide  (cytoplasm)

16176. r_KLMA_10480_peptide_translation
   1669 ATP + 3338 H2O + 1669 GTP + 54 Val-tRNA(Val) + 56 Ile-tRNA(Ile) + 90 Leu-tRNA(Leu) + 5 Trp-tRNA(Trp) + 13 Met-tRNA(Met) + 10 Cys-tRNA(Cys) + 15 His-tRNA(His) + 23 Tyr-tRNA(Tyr) + 58 Ala-tRNA(Ala) + 42 Asn-tRNA(Asn) + 28 Gln-tRNA(Gln) + 15 Gly-tRNA(Gly) + 49 Lys-tRNA(Lys) + 34 Phe-tRNA(Phe) + 34 Pro-tRNA(Pro) + 95 Ser-tRNA(Ser) + 33 Thr-tRNA(Thr) + 73 Asp-tRNA(Asp) + 39 s_0428 + 68 s_0748 -> 3338 H+ + 1669 ADP + 3338 phosphate + 1669 GDP + 54 tRNA(Val), cytoplasmic + 56 tRNA(Ile), cytoplasmic + 90 tRNA(Leu), cytoplasmic + 5 tRNA(Trp), cytoplasmic + 13 tRNA(Met), cytoplasmic + 10 tRNA(Cys), cytoplasmic + 15 tRNA(His), cytoplasmic + 23 tRNA(Tyr), cytoplasmic + 58 tRNA(Ala), cytoplasmic + 42 tRNA(Asn), cytoplasmic + 28 tRNA(Gln), cytoplasmic + 15 tRNA(Gly), cytoplasmic + 49 tRNA(Lys), cytoplasmic + 34 tRNA(Phe), cytoplasmic + 34 tRNA(Pro), cytoplasmic + 95 tRNA(Ser), cytoplasmic + 33 tRNA(Thr), cytoplasmic + 73 tRNA(Asp), cytoplasmic + 39 s_1583 + 68 s_1591 + KLMA 10480 peptide  (cytoplasm)

16177. r_KLMA_10548_peptide_translation
   1961 ATP + 3922 H2O + 1961 GTP + 73 Val-tRNA(Val) + 84 Ile-tRNA(Ile) + 102 Leu-tRNA(Leu) + 27 Trp-tRNA(Trp) + 26 Met-tRNA(Met) + 9 Cys-tRNA(Cys) + 28 His-tRNA(His) + 46 Tyr-tRNA(Tyr) + 54 Ala-tRNA(Ala) + 33 Asn-tRNA(Asn) + 24 Gln-tRNA(Gln) + 47 Gly-tRNA(Gly) + 33 Lys-tRNA(Lys) + 59 Phe-tRNA(Phe) + 43 Pro-tRNA(Pro) + 72 Ser-tRNA(Ser) + 76 Thr-tRNA(Thr) + 56 Asp-tRNA(Asp) + 34 s_0428 + 54 s_0748 -> 3922 H+ + 1961 ADP + 3922 phosphate + 1961 GDP + 73 tRNA(Val), cytoplasmic + 84 tRNA(Ile), cytoplasmic + 102 tRNA(Leu), cytoplasmic + 27 tRNA(Trp), cytoplasmic + 26 tRNA(Met), cytoplasmic + 9 tRNA(Cys), cytoplasmic + 28 tRNA(His), cytoplasmic + 46 tRNA(Tyr), cytoplasmic + 54 tRNA(Ala), cytoplasmic + 33 tRNA(Asn), cytoplasmic + 24 tRNA(Gln), cytoplasmic + 47 tRNA(Gly), cytoplasmic + 33 tRNA(Lys), cytoplasmic + 59 tRNA(Phe), cytoplasmic + 43 tRNA(Pro), cytoplasmic + 72 tRNA(Ser), cytoplasmic + 76 tRNA(Thr), cytoplasmic + 56 tRNA(Asp), cytoplasmic + 34 s_1583 + 54 s_1591 + KLMA 10548 peptide  (cytoplasm)

16178. r_KLMA_10585_peptide_translation
   777 ATP + 1554 H2O + 777 GTP + 14 Val-tRNA(Val) + 11 Ile-tRNA(Ile) + 24 Leu-tRNA(Leu) + Trp-tRNA(Trp) + 17 Met-tRNA(Met) + 4 His-tRNA(His) + 4 Tyr-tRNA(Tyr) + 52 Ala-tRNA(Ala) + 25 Asn-tRNA(Asn) + 27 Gln-tRNA(Gln) + 50 Gly-tRNA(Gly) + 8 Lys-tRNA(Lys) + 18 Phe-tRNA(Phe) + 25 Pro-tRNA(Pro) + 41 Ser-tRNA(Ser) + 17 Thr-tRNA(Thr) + 19 Asp-tRNA(Asp) + 15 s_0428 + 16 s_0748 -> 1554 H+ + 777 ADP + 1554 phosphate + 777 GDP + 14 tRNA(Val), cytoplasmic + 11 tRNA(Ile), cytoplasmic + 24 tRNA(Leu), cytoplasmic + tRNA(Trp), cytoplasmic + 17 tRNA(Met), cytoplasmic + 4 tRNA(His), cytoplasmic + 4 tRNA(Tyr), cytoplasmic + 52 tRNA(Ala), cytoplasmic + 25 tRNA(Asn), cytoplasmic + 27 tRNA(Gln), cytoplasmic + 50 tRNA(Gly), cytoplasmic + 8 tRNA(Lys), cytoplasmic + 18 tRNA(Phe), cytoplasmic + 25 tRNA(Pro), cytoplasmic + 41 tRNA(Ser), cytoplasmic + 17 tRNA(Thr), cytoplasmic + 19 tRNA(Asp), cytoplasmic + 15 s_1583 + 16 s_1591 + KLMA 10585 peptide  (cytoplasm)

16179. r_KLMA_10588_peptide_translation
   553 ATP + 1106 H2O + 553 GTP + 18 Val-tRNA(Val) + 16 Ile-tRNA(Ile) + 20 Leu-tRNA(Leu) + 9 Met-tRNA(Met) + 2 Cys-tRNA(Cys) + 7 His-tRNA(His) + 5 Tyr-tRNA(Tyr) + 20 Ala-tRNA(Ala) + 7 Asn-tRNA(Asn) + 16 Gln-tRNA(Gln) + 19 Gly-tRNA(Gly) + 23 Lys-tRNA(Lys) + 10 Phe-tRNA(Phe) + 24 Pro-tRNA(Pro) + 19 Ser-tRNA(Ser) + 10 Thr-tRNA(Thr) + 17 Asp-tRNA(Asp) + 14 s_0428 + 20 s_0748 -> 1106 H+ + 553 ADP + 1106 phosphate + 553 GDP + 18 tRNA(Val), cytoplasmic + 16 tRNA(Ile), cytoplasmic + 20 tRNA(Leu), cytoplasmic + 9 tRNA(Met), cytoplasmic + 2 tRNA(Cys), cytoplasmic + 7 tRNA(His), cytoplasmic + 5 tRNA(Tyr), cytoplasmic + 20 tRNA(Ala), cytoplasmic + 7 tRNA(Asn), cytoplasmic + 16 tRNA(Gln), cytoplasmic + 19 tRNA(Gly), cytoplasmic + 23 tRNA(Lys), cytoplasmic + 10 tRNA(Phe), cytoplasmic + 24 tRNA(Pro), cytoplasmic + 19 tRNA(Ser), cytoplasmic + 10 tRNA(Thr), cytoplasmic + 17 tRNA(Asp), cytoplasmic + 14 s_1583 + 20 s_1591 + KLMA 10588 peptide  (cytoplasm)

16180. r_KLMA_10618_peptide_translation
   341 ATP + 682 H2O + 341 GTP + 11 Val-tRNA(Val) + 10 Ile-tRNA(Ile) + 17 Leu-tRNA(Leu) + 3 Trp-tRNA(Trp) + 2 Met-tRNA(Met) + Cys-tRNA(Cys) + 2 His-tRNA(His) + 10 Tyr-tRNA(Tyr) + 10 Ala-tRNA(Ala) + 8 Asn-tRNA(Asn) + 12 Gln-tRNA(Gln) + 8 Gly-tRNA(Gly) + 18 Lys-tRNA(Lys) + 14 Phe-tRNA(Phe) + 2 Pro-tRNA(Pro) + 13 Ser-tRNA(Ser) + 10 Thr-tRNA(Thr) + 4 Asp-tRNA(Asp) + 3 s_0428 + 12 s_0748 -> 682 H+ + 341 ADP + 682 phosphate + 341 GDP + 11 tRNA(Val), cytoplasmic + 10 tRNA(Ile), cytoplasmic + 17 tRNA(Leu), cytoplasmic + 3 tRNA(Trp), cytoplasmic + 2 tRNA(Met), cytoplasmic + tRNA(Cys), cytoplasmic + 2 tRNA(His), cytoplasmic + 10 tRNA(Tyr), cytoplasmic + 10 tRNA(Ala), cytoplasmic + 8 tRNA(Asn), cytoplasmic + 12 tRNA(Gln), cytoplasmic + 8 tRNA(Gly), cytoplasmic + 18 tRNA(Lys), cytoplasmic + 14 tRNA(Phe), cytoplasmic + 2 tRNA(Pro), cytoplasmic + 13 tRNA(Ser), cytoplasmic + 10 tRNA(Thr), cytoplasmic + 4 tRNA(Asp), cytoplasmic + 3 s_1583 + 12 s_1591 + KLMA 10618 peptide  (cytoplasm)

16181. r_KLMA_10706_peptide_translation
   781 ATP + 1562 H2O + 781 GTP + 20 Val-tRNA(Val) + 18 Ile-tRNA(Ile) + 31 Leu-tRNA(Leu) + 11 Met-tRNA(Met) + 4 Cys-tRNA(Cys) + 8 His-tRNA(His) + 6 Tyr-tRNA(Tyr) + 49 Ala-tRNA(Ala) + 18 Asn-tRNA(Asn) + 22 Gln-tRNA(Gln) + 23 Gly-tRNA(Gly) + 16 Lys-tRNA(Lys) + 11 Phe-tRNA(Phe) + 18 Pro-tRNA(Pro) + 27 Ser-tRNA(Ser) + 29 Thr-tRNA(Thr) + 23 Asp-tRNA(Asp) + 13 s_0428 + 43 s_0748 -> 1562 H+ + 781 ADP + 1562 phosphate + 781 GDP + 20 tRNA(Val), cytoplasmic + 18 tRNA(Ile), cytoplasmic + 31 tRNA(Leu), cytoplasmic + 11 tRNA(Met), cytoplasmic + 4 tRNA(Cys), cytoplasmic + 8 tRNA(His), cytoplasmic + 6 tRNA(Tyr), cytoplasmic + 49 tRNA(Ala), cytoplasmic + 18 tRNA(Asn), cytoplasmic + 22 tRNA(Gln), cytoplasmic + 23 tRNA(Gly), cytoplasmic + 16 tRNA(Lys), cytoplasmic + 11 tRNA(Phe), cytoplasmic + 18 tRNA(Pro), cytoplasmic + 27 tRNA(Ser), cytoplasmic + 29 tRNA(Thr), cytoplasmic + 23 tRNA(Asp), cytoplasmic + 13 s_1583 + 43 s_1591 + KLMA 10706 peptide  (cytoplasm)

16182. r_KLMA_10729_peptide_translation
   2757 ATP + 5514 H2O + 2757 GTP + 88 Val-tRNA(Val) + 114 Ile-tRNA(Ile) + 177 Leu-tRNA(Leu) + 9 Trp-tRNA(Trp) + 19 Met-tRNA(Met) + 19 Cys-tRNA(Cys) + 24 His-tRNA(His) + 37 Tyr-tRNA(Tyr) + 72 Ala-tRNA(Ala) + 81 Asn-tRNA(Asn) + 54 Gln-tRNA(Gln) + 50 Gly-tRNA(Gly) + 95 Lys-tRNA(Lys) + 63 Phe-tRNA(Phe) + 50 Pro-tRNA(Pro) + 124 Ser-tRNA(Ser) + 64 Thr-tRNA(Thr) + 108 Asp-tRNA(Asp) + 40 s_0428 + 90 s_0748 -> 5514 H+ + 2757 ADP + 5514 phosphate + 2757 GDP + 88 tRNA(Val), cytoplasmic + 114 tRNA(Ile), cytoplasmic + 177 tRNA(Leu), cytoplasmic + 9 tRNA(Trp), cytoplasmic + 19 tRNA(Met), cytoplasmic + 19 tRNA(Cys), cytoplasmic + 24 tRNA(His), cytoplasmic + 37 tRNA(Tyr), cytoplasmic + 72 tRNA(Ala), cytoplasmic + 81 tRNA(Asn), cytoplasmic + 54 tRNA(Gln), cytoplasmic + 50 tRNA(Gly), cytoplasmic + 95 tRNA(Lys), cytoplasmic + 63 tRNA(Phe), cytoplasmic + 50 tRNA(Pro), cytoplasmic + 124 tRNA(Ser), cytoplasmic + 64 tRNA(Thr), cytoplasmic + 108 tRNA(Asp), cytoplasmic + 40 s_1583 + 90 s_1591 + KLMA 10729 peptide  (cytoplasm)

16183. r_KLMA_10751_peptide_translation
   381 ATP + 762 H2O + 381 GTP + 10 Val-tRNA(Val) + 18 Ile-tRNA(Ile) + 29 Leu-tRNA(Leu) + 7 Trp-tRNA(Trp) + 7 Met-tRNA(Met) + 5 His-tRNA(His) + 15 Tyr-tRNA(Tyr) + 8 Ala-tRNA(Ala) + 4 Asn-tRNA(Asn) + 6 Gln-tRNA(Gln) + 12 Gly-tRNA(Gly) + 9 Lys-tRNA(Lys) + 9 Phe-tRNA(Phe) + 6 Pro-tRNA(Pro) + 15 Ser-tRNA(Ser) + 9 Thr-tRNA(Thr) + 8 Asp-tRNA(Asp) + 7 s_0428 + 6 s_0748 -> 762 H+ + 381 ADP + 762 phosphate + 381 GDP + 10 tRNA(Val), cytoplasmic + 18 tRNA(Ile), cytoplasmic + 29 tRNA(Leu), cytoplasmic + 7 tRNA(Trp), cytoplasmic + 7 tRNA(Met), cytoplasmic + 5 tRNA(His), cytoplasmic + 15 tRNA(Tyr), cytoplasmic + 8 tRNA(Ala), cytoplasmic + 4 tRNA(Asn), cytoplasmic + 6 tRNA(Gln), cytoplasmic + 12 tRNA(Gly), cytoplasmic + 9 tRNA(Lys), cytoplasmic + 9 tRNA(Phe), cytoplasmic + 6 tRNA(Pro), cytoplasmic + 15 tRNA(Ser), cytoplasmic + 9 tRNA(Thr), cytoplasmic + 8 tRNA(Asp), cytoplasmic + 7 s_1583 + 6 s_1591 + KLMA 10751 peptide  (cytoplasm)

16184. r_KLMA_10779_peptide_translation
   4711 ATP + 9422 H2O + 4711 GTP + 158 Val-tRNA(Val) + 112 Ile-tRNA(Ile) + 159 Leu-tRNA(Leu) + 14 Trp-tRNA(Trp) + 30 Met-tRNA(Met) + Cys-tRNA(Cys) + 66 His-tRNA(His) + 61 Tyr-tRNA(Tyr) + 139 Ala-tRNA(Ala) + 155 Asn-tRNA(Asn) + 133 Gln-tRNA(Gln) + 90 Gly-tRNA(Gly) + 140 Lys-tRNA(Lys) + 54 Phe-tRNA(Phe) + 212 Pro-tRNA(Pro) + 305 Ser-tRNA(Ser) + 131 Thr-tRNA(Thr) + 128 Asp-tRNA(Asp) + 63 s_0428 + 204 s_0748 -> 9422 H+ + 4711 ADP + 9422 phosphate + 4711 GDP + 158 tRNA(Val), cytoplasmic + 112 tRNA(Ile), cytoplasmic + 159 tRNA(Leu), cytoplasmic + 14 tRNA(Trp), cytoplasmic + 30 tRNA(Met), cytoplasmic + tRNA(Cys), cytoplasmic + 66 tRNA(His), cytoplasmic + 61 tRNA(Tyr), cytoplasmic + 139 tRNA(Ala), cytoplasmic + 155 tRNA(Asn), cytoplasmic + 133 tRNA(Gln), cytoplasmic + 90 tRNA(Gly), cytoplasmic + 140 tRNA(Lys), cytoplasmic + 54 tRNA(Phe), cytoplasmic + 212 tRNA(Pro), cytoplasmic + 305 tRNA(Ser), cytoplasmic + 131 tRNA(Thr), cytoplasmic + 128 tRNA(Asp), cytoplasmic + 63 s_1583 + 204 s_1591 + KLMA 10779 peptide  (cytoplasm)

16185. r_KLMA_10793_peptide_translation
   495 ATP + 990 H2O + 495 GTP + 14 Val-tRNA(Val) + 13 Ile-tRNA(Ile) + 32 Leu-tRNA(Leu) + 4 Trp-tRNA(Trp) + 4 Met-tRNA(Met) + 4 Cys-tRNA(Cys) + 5 His-tRNA(His) + 14 Tyr-tRNA(Tyr) + 15 Ala-tRNA(Ala) + 8 Asn-tRNA(Asn) + 9 Gln-tRNA(Gln) + 12 Gly-tRNA(Gly) + 25 Lys-tRNA(Lys) + 15 Phe-tRNA(Phe) + 15 Pro-tRNA(Pro) + 19 Ser-tRNA(Ser) + 7 Thr-tRNA(Thr) + 10 Asp-tRNA(Asp) + 11 s_0428 + 11 s_0748 -> 990 H+ + 495 ADP + 990 phosphate + 495 GDP + 14 tRNA(Val), cytoplasmic + 13 tRNA(Ile), cytoplasmic + 32 tRNA(Leu), cytoplasmic + 4 tRNA(Trp), cytoplasmic + 4 tRNA(Met), cytoplasmic + 4 tRNA(Cys), cytoplasmic + 5 tRNA(His), cytoplasmic + 14 tRNA(Tyr), cytoplasmic + 15 tRNA(Ala), cytoplasmic + 8 tRNA(Asn), cytoplasmic + 9 tRNA(Gln), cytoplasmic + 12 tRNA(Gly), cytoplasmic + 25 tRNA(Lys), cytoplasmic + 15 tRNA(Phe), cytoplasmic + 15 tRNA(Pro), cytoplasmic + 19 tRNA(Ser), cytoplasmic + 7 tRNA(Thr), cytoplasmic + 10 tRNA(Asp), cytoplasmic + 11 s_1583 + 11 s_1591 + KLMA 10793 peptide  (cytoplasm)

16186. r_KLMA_10796_peptide_translation
   711 ATP + 1422 H2O + 711 GTP + 13 Val-tRNA(Val) + 14 Ile-tRNA(Ile) + 36 Leu-tRNA(Leu) + 10 Trp-tRNA(Trp) + 6 Met-tRNA(Met) + 12 Cys-tRNA(Cys) + 5 His-tRNA(His) + 20 Tyr-tRNA(Tyr) + 14 Ala-tRNA(Ala) + 23 Asn-tRNA(Asn) + 15 Gln-tRNA(Gln) + 17 Gly-tRNA(Gly) + 25 Lys-tRNA(Lys) + 15 Phe-tRNA(Phe) + 7 Pro-tRNA(Pro) + 28 Ser-tRNA(Ser) + 17 Thr-tRNA(Thr) + 27 Asp-tRNA(Asp) + 22 s_0428 + 29 s_0748 -> 1422 H+ + 711 ADP + 1422 phosphate + 711 GDP + 13 tRNA(Val), cytoplasmic + 14 tRNA(Ile), cytoplasmic + 36 tRNA(Leu), cytoplasmic + 10 tRNA(Trp), cytoplasmic + 6 tRNA(Met), cytoplasmic + 12 tRNA(Cys), cytoplasmic + 5 tRNA(His), cytoplasmic + 20 tRNA(Tyr), cytoplasmic + 14 tRNA(Ala), cytoplasmic + 23 tRNA(Asn), cytoplasmic + 15 tRNA(Gln), cytoplasmic + 17 tRNA(Gly), cytoplasmic + 25 tRNA(Lys), cytoplasmic + 15 tRNA(Phe), cytoplasmic + 7 tRNA(Pro), cytoplasmic + 28 tRNA(Ser), cytoplasmic + 17 tRNA(Thr), cytoplasmic + 27 tRNA(Asp), cytoplasmic + 22 s_1583 + 29 s_1591 + KLMA 10796 peptide  (cytoplasm)